AGORA2 Escherichia coli PA33: Histidine metabolism
Organism: Escherichia coli PA33
13 reactions and 10 genes.

1. ATP phosphoribosyltransferase, EC 2.4.2.17
   ATP + 5-Phospho-alpha-D-ribose 1-diphosphate → Diphosphate + 1-(5-Phosphoribosyl)-ATP  (cytosol)
   Genes: 1005504.3.2669_1.peg
   MetaNetX MNXR68424

2. phosphoribosyl-ATP pyrophosphatase, EC 3.6.1.31
   Water + 1-(5-Phosphoribosyl)-ATP → proton + Diphosphate + 1-(5-Phosphoribosyl)-AMP  (cytosol)
   Genes: 1005504.3.2676_5_4.peg
   MetaNetX MNXR4426

3. phosphoribosyl-AMP cyclohydrolase, EC 3.5.4.19
   Water + 1-(5-Phosphoribosyl)-AMP → 1-(5-Phosphoribosyl)-5-[(5-phosphoribosylamino)methylideneamino]imidazole-4-carboxamide  (cytosol)
   Genes: 1005504.3.2676_5_4.peg
   MetaNetX MNXR4424

4. 1-(5-phosphoribosyl)-5-[(5-phosphoribosylamino)methylideneamino)imidazole-4-carboxamide isomerase, EC 5.3.1.16
   1-(5-Phosphoribosyl)-5-[(5-phosphoribosylamino)methylideneamino]imidazole-4-carboxamide ⇌ 5-[(5-phospho-1-deoxyribulos-1-ylamino)methylideneamino]-1-(5-phosphoribosyl)imidazole-4-carboxamide  (cytosol)
   Genes: 1005504.3.2674_6.peg
   MetaNetX MNXR4439

5. Imidazole-glycerol-3-phosphate synthase, EC 2.4.2.-
   L-glutamine + 5-[(5-phospho-1-deoxyribulos-1-ylamino)methylideneamino]-1-(5-phosphoribosyl)imidazole-4-carboxamide → 5-Amino-1-(5-Phospho-D-ribosyl)imidazole-4-carboxamide + D-erythro-1-(Imidazol-4-yl)glycerol 3-phosphate + L-glutamate + proton  (cytosol)
   Genes: 1005504.3.2673_7.peg
   MetaNetX MNXR31741

6. imidazoleglycerol-phosphate dehydratase, EC 4.2.1.19
   D-erythro-1-(Imidazol-4-yl)glycerol 3-phosphate → Water + 3-(Imidazol-4-yl)-2-oxopropyl phosphate  (cytosol)
   Genes: 1005504.3.2672_11_8.peg
   MetaNetX MNXR3090

7. Histidinol-phosphate aminotransferase (EC 2.6.1.9)
   2-Oxoglutarate + L-Histidinol phosphate ⇌ L-glutamate + 3-(Imidazol-4-yl)-2-oxopropyl phosphate  (cytosol)
   Genes: 1005504.3.2671_9.peg
   MetaNetX MNXR31722

8. histidinol-phosphatase, EC 3.1.3.15
   Water + L-Histidinol phosphate → L-Histidinol + hydrogenphosphate  (cytosol)
   Genes: 1005504.3.2672_11_8.peg
   MetaNetX MNXR2969

9. histidinol dehydrogenase, EC 1.1.1.23
   Water + L-Histidinol + 2 Nicotinamide adenine dinucleotide → 3 proton + L-histidine + 2 Nicotinamide adenine dinucleotide - reduced  (cytosol)
   Genes: 1005504.3.2670_15.peg
   MetaNetX MNXR2968

10. Histidase, EC 4.3.1.3
   L-histidine → Ammonium + Urocanate  (cytosol)
   Genes: ECPA33_RS29610
   MetaNetX MNXR83116

11. L-histidinol:NAD+ oxidoreductase
   L-Histidinol + Nicotinamide adenine dinucleotide ⇌ proton + L-Histidinal + Nicotinamide adenine dinucleotide - reduced  (cytosol)
   Genes: ECPA33_RS12010
   MetaNetX MNXR58251

12. L-histidinal:NAD+ oxidoreductase
   Water + L-Histidinal + Nicotinamide adenine dinucleotide → 2 proton + L-histidine + Nicotinamide adenine dinucleotide - reduced  (cytosol)
   Genes: ECPA33_RS12010
   MetaNetX MNXR59227

13. iad[c] amidohydrolase, EC 3.5.1.4
   Water + Indole-3-acetamide → indole-3-acetate + Ammonium  (cytosol)
   Genes: ECPA33_RS23490
   MetaNetX MNXR81679